One subsystem of Gut microbiome atlas model msp_0763, a genome-scale metabolic model of Oscillibacter sp. ER4 / Firmicutes bacterium CAG:129 59 24 (metagenomic species pangenome msp_0763): 5 reactions.
The model file names no subsystems; reactions are grouped by the subsystem or pathway that their identifiers have in BiGG, VMH, KEGG or MetaCyc, so a group may be only a fragment of its pathway.

1. ATP:pyridoxal 5'-phosphotransferase, EC 2.7.1.35
   ATP + Pyridoxal → ADP + Pyridoxal phosphate  (cytosol)

2. ATP:pyridoxal 5'-phosphotransferase, EC 2.7.1.35
   ATP + Pyridoxol → ADP + Pyridoxine phosphate  (cytosol)

3. ATP:pyridoxal 5'-phosphotransferase, EC 2.7.1.35
   ATP + PM → ADP + Pyridoxamine phosphate  (cytosol)

4. O-Phospho-4-hydroxy-L-threonine:2-oxoglutarate aminotransferase, EC 2.6.1.52
   2-Oxoglutarate + 4-(Phosphonooxy)-threonine ⇌ L-Glutamate + 2-Oxo-3-hydroxy-4-phosphobutanoate  (cytosol)

5. O-Phospho-4-hydroxy-L-threonine phospho-lyase (adding water), EC 4.2.3.1
   H2O + 4-(Phosphonooxy)-threonine → Phosphate + H+ + 4-Hydroxy-L-threonine  (cytosol)

Subsystem: Vitamin B6 metabolism